Path2Models BMID000000140452: Reactions with no subsystem (part 1 of 6)
Organism: Salmonella agona (strain SL483)
889 reactions and 580 genes.

1. R07462 (MNXR17316_i), EC 2.7.7.73
   C15814 ⇌ C15815  (intracellular)
   Genes: SeAg_B4405

2. R07465 (MNXR17319_i)
   2-iminoacetate + C15815 + L-tyrosine zwitterion ⇌ 4-methyl-5-(2-phosphonatooxyethyl)thiazole(2-)  (intracellular)
   Genes: SeAg_B4403

3. R07464 (MNXR17318_i)
   4-methyl-5-(2-phosphonatooxyethyl)thiazole(2-) ⇌ C15815 + 1-deoxy-D-xylulose 5-phosphate(2-) + L-tyrosine zwitterion  (intracellular)
   Genes: SeAg_B4403 or SeAg_B4402

4. MNXR24802_i, EC 2.8.1.10
   2-iminoacetate + 1-deoxy-D-xylulose 5-phosphate(2-) + a thiocarboxy-adenylated-[ThiS-Protein] ⇌ a ThiS sulfur-carrier protein + 2 H2O + (R,Z)- 2-(2-carboxy-4-methylthiazol-5(2H)-ylidene)ethyl phosphate  (intracellular)
   Genes: MetaCyc_GH9O_5139_MONOMER

5. MNXR24017_i, EC 2.7.7.73
   diphosphate(3-) + a carboxy-adenylated-[ThiS sulfur-carrier protein] ⇌ a ThiS sulfur-carrier protein + ATP  (intracellular)

6. MNXR62641_i, EC 2.5.1.3
   2 H(+) + 2-Methyl-4-amino-5-hydroxymethylpyrimidine diphosphate + (R,Z)- 2-(2-carboxy-4-methylthiazol-5(2H)-ylidene)ethyl phosphate ⇌ diphosphate(3-) + CO(2) + thiamine(1+) monophosphate(2-)  (intracellular)
   Genes: MetaCyc_GH9O_5142_MONOMER

7. pyruvate:NAD+ 2-oxidoreductase (CoA-acetylating) (MNXR4132_i), EC 1.2.1.-, 1.2.1.51, 1.2.4.1, 1.8.1.4, 2.3.1.12
   CoA + pyruvate + NAD(+) ⇌ NADH(2-) + CO(2) + acetyl-CoA(4-)  (intracellular)
   Genes: SeAg_B0174 or SeAg_B0175 or SeAg_B0176 or SeAg_B0884 or SeAg_B0978 or SeAg_B3429 or MetaCyc_GH9O_188_MONOMER or MetaCyc_GH9O_2586_MONOMER

8. Acetyl-CoA:carbon-dioxide ligase (ADP-forming) (MNXR48676_i), EC 6.4.1.2
   acetyl-CoA(4-) + Carboxybiotin-carboxyl-carrier protein ⇌ malonyl-CoA(5-) + Holo-[carboxylase]  (intracellular)
   Genes: SeAg_B0273 or SeAg_B2508 or SeAg_B3570 or SeAg_B3571

9. biotin-carboxyl-carrier-protein:carbon-dioxide ligase (ADP-forming) (MNXR48675_i), EC 6.3.4.14
   ATP + bicarbonate + Holo-[carboxylase] ⇌ Carboxybiotin-carboxyl-carrier protein + ADP + phosphate  (intracellular)
   Genes: SeAg_B3571 or SeAg_B0273 or SeAg_B2508 or SeAg_B3570

10. MNXR1597_i, EC 2.3.1.57, 2.6.1.29
   H(+) + CoA + N(1)-acetylsperminium(3+) ⇌ acetyl-CoA(4-) + spermine(4+)  (intracellular)
   Genes: MetaCyc_GH9O_1806_MONOMER

11. MNXR20296_i, EC 2.3.1.57
   H(+) + CoA + Aliphatic-N-Acetyl-Diamines ⇌ an aliphatic α,ω-diamine + acetyl-CoA(4-)  (intracellular)
   Genes: MetaCyc_GH9O_1806_MONOMER

12. MNXR4886_i, EC 2.3.1.57
   H(+) + CoA + N(1)-acetylspermidine ⇌ spermidine(3+) + acetyl-CoA(4-)  (intracellular)

13. TDPFUCACTRANS-RXN.c (MNXR38079_i), EC 2.3.1.-, 2.3.1.210
   H(+) + CoA + dTDP-4-acetamido-4,6-dideoxy-D-galactose ⇌ dTDP-4-amino-4,6-dideoxy-D-galactose + acetyl-CoA(4-)  (intracellular)
   Genes: MetaCyc_GH9O_4859_MONOMER

14. dTDP-4-amino-4,6-dideoxy-D-galactose:2-oxoglutarate aminotransferase (MNXR33700_i), EC 2.6.1.-, 2.6.1.59
   dTDP-4-amino-4,6-dideoxy-D-galactose + 2-oxoglutarate ⇌ dTDP-4-dehydro-6-deoxy-alpha-D-glucose + L-glutamate  (intracellular)
   Genes: MetaCyc_GH9O_4860_MONOMER

15. L-glutamate:ferredoxin oxidoreductase (deaminating) (MNXR61343_i), EC 1.4.7.1
   3 H(+) + NH4(+) + 2 reduced ferredoxin + 2-oxoglutarate ⇌ 2 oxidized ferredoxin + H2O + L-glutamate  (intracellular)
   Genes: MetaCyc_GH9O_4143_MONOMER or MetaCyc_GH9O_4144_MONOMER

16. hydrogen:ferredoxin oxidoreductase (MNXR56779_i), EC 1.12.7.2, 1.12.99.-
   2 H(+) + reduced ferredoxin ⇌ oxidized ferredoxin + H2  (intracellular)
   Genes: MetaCyc_GH9O_1430_MONOMER or MetaCyc_GH9O_1431_MONOMER or MetaCyc_GH9O_3919_MONOMER or MetaCyc_GH9O_3920_MONOMER or MetaCyc_GH9O_3921_MONOMER or MetaCyc_GH9O_3922_MONOMER

17. hydrogen:NAD+, ferredoxin oxidoreductase (MNXR57497_i), EC 1.12.1.4
   5 H(+) + NADH(2-) + 2 reduced ferredoxin ⇌ 2 oxidized ferredoxin + NAD(+) + 2 H2  (intracellular)
   Genes: MetaCyc_GH9O_1430_MONOMER or MetaCyc_GH9O_1431_MONOMER or MetaCyc_GH9O_3919_MONOMER or MetaCyc_GH9O_3920_MONOMER or MetaCyc_GH9O_3921_MONOMER or MetaCyc_GH9O_3922_MONOMER

18. plastocyanin:ferredoxin oxidoreductase (light-dependent) (MNXR61180_i), EC 1.97.1.12
   reduced ferredoxin + an oxidized plastocyanin ⇌ oxidized ferredoxin + hnu + a reduced plastocyanin  (intracellular)

19. MNXR26753_i, EC 1.10.3.9
   2 plastoquinol-9 + dioxygen ⇌ 2 plastoquinone-9 + 2 H2O + 4 hnu  (intracellular)

20. Plastoquinol:oxidized-plastocyanin oxidoreductase (MNXR60778_i), EC 1.10.9.1, 1.10.99.1
   2 H(+) + plastoquinol-9 + 2 an oxidized plastocyanin ⇌ 4 H(+) + plastoquinone-9 + 2 a reduced plastocyanin  (intracellular)

21. Ferredoxin:NADP+ oxidoreductase (MNXR2293_i), EC 1.18.1.2
   H(+) + 2 reduced ferredoxin + NADP(+) ⇌ 2 oxidized ferredoxin + NADPH  (intracellular)
   Genes: MetaCyc_GH9O_5049_MONOMER

22. R09094 (MNXR55423_i)
   H(+) + formate ⇌ CO(2) + H2  (intracellular)
   Genes: SeAg_B1596 or SeAg_B1597 or SeAg_B4270 or SeAg_B4271 or MetaCyc_GH9O_3536_MONOMER

23. 2-Oxoglutarate dehydrogenase complex (MNXR595_i), EC 1.2.1.52, 1.2.4.2, 1.8.1.4, 2.3.1.61
   CoA + 2-oxoglutarate + NAD(+) ⇌ NADH(2-) + CO(2) + succinyl-CoA(5-)  (intracellular)
   Genes: SeAg_B0176 or SeAg_B0769 or SeAg_B0770

24. 2-oxoglutarate:[dihydrolipoyllysine-residue succinyltransferase]-lipoyllysine 2-oxidoreductase (decarboxylating, acceptor-succinylating) (MNXR48458_i), EC 1.2.4.2
   2 H(+) + 2-oxoglutarate + Enzyme N6-(lipoyl)lysine ⇌ CO(2) + [Dihydrolipoyllysine-residue succinyltransferase] S-succinyldihydrolipoyllysine  (intracellular)
   Genes: SeAg_B0176 or SeAg_B0769 or SeAg_B0770

25. RXN-13158.c (MNXR5662_i), EC 1.1.1.85
   NAD(+) + (2R,3S)-3-isopropylmalate(2-) ⇌ NADH(2-) + CO(2) + 4-methyl-2-oxopentanoate  (intracellular)
   Genes: SeAg_B0128 or MetaCyc_GH9O_141_MONOMER

26. MNXR61836_i, EC 2.3.1.37
   H(+) + glycine + succinyl-CoA ⇌ CoA + CO(2) + 5-aminolevulinate  (intracellular)
   Genes: MetaCyc_GH9O_4595_MONOMER

27. MNXR62231_i
   2-Hydroxymuconate semialdehyde + CO(2) ⇌ H(+) + H(+) + 2-hydroxy-5-carboxymuconate-6-semialdehyde  (intracellular)

28. MNXR21085_i
   H(+) + 2-hydroxy-5-carboxymuconate-6-semialdehyde ⇌ 3,4-dihydroxybenzoate + dioxygen  (intracellular)

29. MNXR62055_i, EC 1.14.-.-
   H2O + 3-demethylubiquinol-8 + an oxidized electron acceptor ⇌ 5-methoxy-2-methyl-3-octaprenylhydroquinone + AH2 + dioxygen  (intracellular)
   Genes: MetaCyc_GH9O_2868_MONOMER

30. MNXR36762_i, EC 2.1.1.201
   H(+) + 5-methoxy-2-methyl-3-octaprenylhydroquinone + S-adenosyl-L-homocysteine ⇌ S-adenosyl-L-methionine + 6-methoxy-2-octaprenylhydroquinone  (intracellular)
   Genes: MetaCyc_GH9O_4916_MONOMER

31. MNXR36761_i, EC 1.14.13.-
   H2O + NADP(+) + 6-methoxy-2-octaprenylhydroquinone ⇌ H(+) + 2-methoxy-6-(all-trans-octaprenyl)phenol + dioxygen + NADPH  (intracellular)
   Genes: MetaCyc_GH9O_3800_MONOMER

32. 2-oxoglutarate:oxygen oxidoreductase (decarboxylating, ethylene-forming) (MNXR9562_i), EC 1.13.12.19
   2 H(+) + 2-oxoglutarate + dioxygen ⇌ 3 CO(2) + H2O + ethene  (intracellular)

33. formate:acceptor oxidoreductase (MNXR57340_i), EC 1.1.99.33
   H(+) + formate + an oxidized electron acceptor ⇌ CO(2) + AH2  (intracellular)
   Genes: MetaCyc_GH9O_4987_MONOMER

34. succinate:acceptor oxidoreductase (MNXR56677_i), EC 1.3.99.1
   AH2 + fumarate(2-) ⇌ succinate(2-) + an oxidized electron acceptor  (intracellular)
   Genes: SeAg_B0765 or SeAg_B0766 or SeAg_B0767 or SeAg_B0768 or SeAg_B4618 or SeAg_B4619 or SeAg_B4620 or SeAg_B4621 or MetaCyc_GH9O_5460_MONOMER or MetaCyc_GH9O_5461_MONOMER

35. MNXR61909_i, EC 1.3.99.-
   crotonobetainyl-CoA + AH2 ⇌ gamma-butyrobetainyl-CoA + an oxidized electron acceptor  (intracellular)
   Genes: MetaCyc_GH9O_89_MONOMER

36. MNXR63868_i, EC 2.8.3.-
   4-(trimethylammonio)butanoate + L-carnitinyl-CoA ⇌ (R)-carnitine + gamma-butyrobetainyl-CoA  (intracellular)
   Genes: MetaCyc_GH9O_87_MONOMER

37. MNXR62007_i, EC 6.2.1.-
   diphosphate(3-) + AMP + L-carnitinyl-CoA ⇌ CoA + (R)-carnitine + ATP  (intracellular)
   Genes: MetaCyc_GH9O_86_MONOMER

38. MNXR62777_i, EC 1.3.99.-
   H(+) + AH2 + N-methylmyosmine ⇌ (S)-nicotine + an oxidized electron acceptor  (intracellular)

39. MNXR62780_i
   H2O + an oxidized electron acceptor + 4-oxo-4-(pyridin-3-yl)butanoate ⇌ AH2 + 4-(6-hydroxypyridin-3-yl)-4-oxobutanoate  (intracellular)

40. MNXR62000_i
   pyruvate + AH2 ⇌ (S)-lactate + an oxidized electron acceptor  (intracellular)
   Genes: MetaCyc_GH9O_4579_MONOMER

41. NADH:acceptor oxidoreductase (MNXR56309_i), EC 1.6.99.3, 1.6.99.5
   H(+) + NADH(2-) + an oxidized electron acceptor ⇌ AH2 + NAD(+)  (intracellular)
   Genes: MetaCyc_GH9O_648_MONOMER or MetaCyc_GH9O_649_MONOMER or MetaCyc_GH9O_651_MONOMER or MetaCyc_GH9O_652_MONOMER or MetaCyc_GH9O_653_MONOMER or MetaCyc_GH9O_654_MONOMER or MetaCyc_GH9O_655_MONOMER or MetaCyc_GH9O_656_MONOMER or MetaCyc_GH9O_657_MONOMER or MetaCyc_GH9O_658_MONOMER or MetaCyc_GH9O_659_MONOMER or MetaCyc_GH9O_660_MONOMER

42. AMP,sulfite:acceptor oxidoreductase (adenosine-5'-phosphosulfate-forming) (MNXR56711_i), EC 1.8.99.2
   2 H(+) + AMP + HSO(3)(-) + an oxidized electron acceptor ⇌ AH2 + adenosine 5'-phosphosulfate  (intracellular)
   Genes: MetaCyc_GH9O_3646_MONOMER

43. hydrogen:(acceptor) oxidoreductase (MNXR57817_i), EC 1.12.1.2, 1.12.2.1, 1.12.99.6
   AH2 ⇌ an oxidized electron acceptor + H2  (intracellular)
   Genes: MetaCyc_GH9O_1430_MONOMER or MetaCyc_GH9O_1431_MONOMER or MetaCyc_GH9O_3919_MONOMER or MetaCyc_GH9O_3920_MONOMER or MetaCyc_GH9O_3921_MONOMER or MetaCyc_GH9O_3922_MONOMER

44. D-amino-acid:(acceptor) oxidoreductase (deaminating) (MNXR60369_i), EC 1.4.99.1
   H2O + a D-amino acid + an oxidized electron acceptor ⇌ H(+) + NH4(+) + AH2 + a 2-oxocarboxylate  (intracellular)
   Genes: MetaCyc_GH9O_1414_MONOMER

45. MNXR63289_i
   H(+) + 2-acetyllactate + an oxidized electron acceptor ⇌ CO(2) + butane-2,3-dione + AH2  (intracellular)

46. MNXR62255_i
   2 H(+) + ascorbate + an oxidized electron acceptor ⇌ AH2 + Ascorbate radical  (intracellular)

47. donor:hydrogen-peroxide oxidoreductase (MNXR59494_i), EC 1.11.1.16, 1.11.1.21, 1.11.1.7
   2 H2O + an oxidized electron acceptor ⇌ hydrogen peroxide + AH2  (intracellular)
   Genes: MetaCyc_GH9O_2019_MONOMER

48. ammonia:acceptor oxidoreductase (MNXR56715_i), EC 1.7.99.1
   AH2 + hydroxylamine ⇌ NH4(+) + H2O + an oxidized electron acceptor  (intracellular)
   Genes: MetaCyc_GH9O_2584_MONOMER

49. MNXR62680_i, EC 1.3.99.-
   AH2 + (2E)-3-[(3aS,4S,5R,7aS)-5-hydroxy-7a-methyl-1-oxo-octahydro-1H-inden-4-yl]prop-2-enoyl-CoA ⇌ 5-hydroxy-3-[(3aS,4S,5R,7aS)-7a-methyl-1,5-dioxo-octahydro-1H-inden-4-yl]propanoyl-CoA + an oxidized electron acceptor  (intracellular)

50. MNXR22342_i, EC 1.1.1.145
   H(+) + NADPH + 3-[(3aS,4S,7aS)-7a-methyl-1,5-dioxo-octahydro-1H-inden-4-yl]propanoyl-CoA ⇌ 5-hydroxy-3-[(3aS,4S,5R,7aS)-7a-methyl-1,5-dioxo-octahydro-1H-inden-4-yl]propanoyl-CoA + NADP(+)  (intracellular)

51. MNXR37010_i, EC 1.1.1.200
   H(+) + beta-D-glucose 6-phosphate(2-) + NADPH ⇌ NADP(+) + D-sorbitol-6-phosphate  (intracellular)
   Genes: MetaCyc_GH9O_3516_MONOMER

52. MNXR3146_i, EC 1.1.1.86
   H(+) + (S)-2-hydroxy-2-ethyl-3-oxobutanoate + NADPH ⇌ (2R,3R)-2,3-dihydroxy-3-methylpentanoate + NADP(+)  (intracellular)
   Genes: MetaCyc_GH9O_4844_MONOMER

53. L-serine:NADP+ 3-oxidoreductase (MNXR3337_i), EC 1.1.1.276
   2 H(+) + L-3-oxoalaninate + NADPH ⇌ NADP(+) + L-serine  (intracellular)
   Genes: MetaCyc_GH9O_1795_MONOMER

54. RXN0-7021
   2-dehydro-L-idonate + NADPH + H(+) ⇌ L-idonate + NADP(+)  (intracellular)
   Genes: MetaCyc_GH9O_4520_MONOMER

55. MNXR6719_i, EC 1.1.1.128, 1.1.1.264
   H(+) + NADPH + 5-dehydro-D-gluconate ⇌ L-idonate + NADP(+)  (intracellular)
   Genes: MetaCyc_GH9O_5630_MONOMER

56. MNXR21918_i, EC 1.1.1.264, 1.1.1.n8
   H(+) + NADH(2-) + 5-dehydro-D-gluconate ⇌ L-idonate + NAD(+)  (intracellular)
   Genes: MetaCyc_GH9O_5630_MONOMER

57. MNXR26379_i, EC 1.17.1.4
   2 H(+) + NADH(2-) + urate ⇌ 9H-xanthine + H2O + NAD(+)  (intracellular)

58. MNXR22917_i, EC 1.8.1.4
   H(+) + NADH(2-) + a [2-oxoglutarate dehydrogenase E2 protein] N6-lipoyl-L-lysine ⇌ a [2-oxoglutarate dehydrogenase E2 protein] N6-dihydrolipoyl-L-lysine + NAD(+)  (intracellular)
   Genes: MetaCyc_GH9O_191_MONOMER or MetaCyc_GH9O_2794_MONOMER

59. MNXR63852_i, EC 2.3.1.61
   H(+) + a [2-oxoglutarate dehydrogenase E2 protein] N6-dihydrolipoyl-L-lysine + succinyl-CoA ⇌ CoA + a [2-oxoglutarate dehydrogenase E2 protein] N6-S-succinyldihydrolipoyl-L-lysine  (intracellular)
   Genes: MetaCyc_GH9O_2793_MONOMER or MetaCyc_GH9O_2794_MONOMER

60. MNXR19607_i, EC 1.2.4.2
   2 H(+) + a [2-oxoglutarate dehydrogenase E2 protein] N6-lipoyl-L-lysine + 2-oxoglutarate ⇌ a [2-oxoglutarate dehydrogenase E2 protein] N6-S-succinyldihydrolipoyl-L-lysine + CO(2)  (intracellular)
   Genes: MetaCyc_GH9O_2794_MONOMER

61. MNXR52040_i, EC 1.1.5.6
   2 H(+) + formate + a menaquinone ⇌ H(+) + CO(2) + a menaquinol  (intracellular)
   Genes: MetaCyc_GH9O_1727_MONOMER or MetaCyc_GH9O_4987_MONOMER

62. MNXR62553_i, EC 1.7.5.2
   H2O + dinitrogen oxide + a menaquinone ⇌ 2 nitric oxide + a menaquinol  (intracellular)
   Genes: MetaCyc_GH9O_3524_MONOMER

63. MNXR52426_i, EC 1.7.5.1
   2 H(+) + nitrite + H2O + a menaquinone ⇌ 2 H(+) + nitrate + a menaquinol  (intracellular)
   Genes: MetaCyc_GH9O_731_MONOMER

64. MNXR63917_i, EC 1.6.5.-
   5 H(+) + NADH(2-) + a menaquinone ⇌ 4 H(+) + a menaquinol + NAD(+)  (intracellular)
   Genes: MetaCyc_GH9O_650_MONOMER

65. MNXR52433_i, EC 1.7.2.3
   H2O + trimethylamine + a menaquinone ⇌ H(+) + a menaquinol + trimethylamine N-oxide  (intracellular)
   Genes: MetaCyc_GH9O_4517_MONOMER

66. MNXR63898_i, EC 1.12.99.6
   2 H(+) + H2 + a menaquinone ⇌ 2 H(+) + a menaquinol  (intracellular)
   Genes: MetaCyc_GH9O_1430_MONOMER or MetaCyc_GH9O_1431_MONOMER or MetaCyc_GH9O_3919_MONOMER or MetaCyc_GH9O_3920_MONOMER or MetaCyc_GH9O_3921_MONOMER or MetaCyc_GH9O_3922_MONOMER

67. MNXR52112_i, EC 1.3.5.4
   succinate(2-) + a menaquinone ⇌ a menaquinol + fumarate(2-)  (intracellular)
   Genes: MetaCyc_GH9O_5460_MONOMER or MetaCyc_GH9O_5461_MONOMER or MetaCyc_GH9O_5462_MONOMER or MetaCyc_GH9O_5463_MONOMER

68. MNXR52452_i, EC 1.1.5.4
   a menaquinol + oxaloacetate ⇌ a menaquinone + (S)-malate  (intracellular)

69. MNXR63934_i, EC 1.3.5.3
   protoporphyrinogen(2-) + 3 a menaquinone ⇌ 3 a menaquinol + Protoporphyrin  (intracellular)
   Genes: MetaCyc_GH9O_4933_MONOMER

70. MNXR37177_i, EC 1.1.5.4
   a quinone + (S)-malate ⇌ a quinol + oxaloacetate  (intracellular)
   Genes: MetaCyc_GH9O_1730_MONOMER or MetaCyc_GH9O_4175_MONOMER

71. MNXR64180_i, EC 1.1.5.8
   a quinone + shikimate ⇌ a quinol + 3-Dehydroshikimate  (intracellular)
   Genes: MetaCyc_GH9O_1971_MONOMER

72. quinate:quinone 3-oxidoreductase (MNXR36694_i), EC 1.1.5.8
   a quinone + (-)-quinate ⇌ a quinol + (-)-3-dehydroquinate  (intracellular)
   Genes: MetaCyc_GH9O_1971_MONOMER

73. citrate oxaloacetate-lyase (forming acetate from the pro-S carboxymethyl group of citrate) (MNXR1171_i), EC 4.1.3.6
   citrate ⇌ acetate + oxaloacetate  (intracellular)
   Genes: SeAg_B0066 or SeAg_B0067 or SeAg_B0068 or SeAg_B0661 or SeAg_B0662 or SeAg_B0663 or SeAg_B0764 or MetaCyc_GH9O_70_MONOMER or MetaCyc_GH9O_2930_MONOMER

74. O3-acetyl-L-serine:thiosulfate 2-amino-2-carboxyethyltransferase (reducing, L-cysteine-forming) (MNXR15807_i), EC 2.5.1.47, 2.5.1.49, 4.2.99.8
   H(+) + thioredoxin + trioxidosulfanidosulfate(1-) + O-acetyl-L-serine zwitterion ⇌ thioredoxin disulfide + acetate + L-cysteine zwitterion + HSO(3)(-)  (intracellular)
   Genes: SeAg_B0498 or SeAg_B2574 or SeAg_B2585

75. O3-Acetyl-L-serine acetate-lyase (adding hydrogen sulfide) (MNXR15376_i), EC 2.5.1.47
   2 H(+) + acetate + L-selenocysteine zwitterion ⇌ H(+) + O-acetyl-L-serine zwitterion + hydrogen selenide  (intracellular)
   Genes: MetaCyc_GH9O_512_MONOMER or MetaCyc_GH9O_524_MONOMER or MetaCyc_GH9O_4565_MONOMER

76. MNXR62703_i
   H(+) + NADPH + glutathioselenol(1-) ⇌ NADP(+) + glutathione + hydrogen selenide  (intracellular)

77. MNXR63158_i, EC 2.5.1.18
   glutathione + 4-hydroxynon-2-enal ⇌ 4-hydroxy-2-nonenal-glutathione conjugate  (intracellular)
   Genes: MetaCyc_GH9O_3912_MONOMER or MetaCyc_GH9O_4566_MONOMER

78. MNXR63159_i, EC 3.4.19.9
   H2O + 4-hydroxy-2-nonenal-glutathione conjugate ⇌ L-glutamate + 4-hydroxy-2-nonenal-[Cys-Gly] conjugate  (intracellular)

79. MNXR63160_i, EC 3.4.11.2
   H2O + 4-hydroxy-2-nonenal-[Cys-Gly] conjugate ⇌ glycine + 4-hydroxy-2-nonenal-[L-Cys] conjugate  (intracellular)

80. MNXR20389_i, EC 1.4.4.2
   glycine + a [glycine-cleavage complex H protein] N6-lipoyl-L-lysine ⇌ a [glycine-cleavage complex H protein] N6-aminomethyldihydrolipoyl-L-lysine + CO(2)  (intracellular)
   Genes: MetaCyc_GH9O_3794_MONOMER

81. MNXR20390_i, EC 2.1.2.10
   a [glycine-cleavage complex H protein] N6-aminomethyldihydrolipoyl-L-lysine + (6S)-5,6,7,8-tetrahydrofolate ⇌ a [glycine-cleavage complex H protein] N6-dihydrolipoyl-L-lysine + NH4(+) + (6R)-5,10-methylenetetrahydrofolate  (intracellular)
   Genes: MetaCyc_GH9O_3794_MONOMER

82. MNXR23378_i, EC 1.8.1.4
   H(+) + NADH(2-) + a [glycine-cleavage complex H protein] N6-lipoyl-L-lysine ⇌ a [glycine-cleavage complex H protein] N6-dihydrolipoyl-L-lysine + NAD(+)  (intracellular)
   Genes: MetaCyc_GH9O_191_MONOMER or MetaCyc_GH9O_3794_MONOMER

83. MNXR61625_i
   CoA + 2-oxoglutarate + NAD(+) ⇌ NADH(2-) + CO(2) + succinyl-CoA  (intracellular)
   Genes: MetaCyc_GH9O_2794_MONOMER

84. MNXR64187_i, EC 6.2.1.5
   ADP + phosphate + succinyl-CoA ⇌ CoA + succinate(2-) + ATP  (intracellular)
   Genes: MetaCyc_GH9O_2790_MONOMER or MetaCyc_GH9O_2791_MONOMER

85. R02508 (MNXR15065_i), EC 2.5.1.48
   H(+) + succinate(2-) + cystathionine ⇌ L-cysteine zwitterion + O-succinyl-L-homoserinate(1-)  (intracellular)
   Genes: SeAg_B4347

86. MNXR21031_i
   (5-hydroxyindol-3-yl)acetaldehyde + L-cysteine zwitterion ⇌ 5-hydroxyindole thiazolidine carboxylate + H2O  (intracellular)

87. MNXR49832_i, EC 2.8.1.7
   L-cysteine zwitterion + a [ThiI sulfur-carrier protein]-L-cysteine ⇌ a [ThiI sulfur-carrier protein]-S-sulfanylcysteine + L-alanine zwitterion  (intracellular)
   Genes: MetaCyc_GH9O_388_MONOMER or MetaCyc_GH9O_1953_MONOMER or MetaCyc_GH9O_1955_MONOMER

88. MNXR24016_i
   a ThiI sulfur-carrier protein + AMP + a thiocarboxy-adenylated-[ThiS-Protein] ⇌ a [ThiI sulfur-carrier protein]-S-sulfanylcysteine + a carboxy-adenylated-[ThiS sulfur-carrier protein]  (intracellular)

89. MNXR22265_i
   AMP + an L-cysteine desulfurase + a thiocarboxy-adenylated-[ThiS-Protein] ⇌ an [L-cysteine desulfurase]-S-sulfanyl-L-cysteine + a carboxy-adenylated-[ThiS sulfur-carrier protein]  (intracellular)

90. MNXR22178_i, EC 2.8.1.11
   a carboxy-adenylated small subunit of molybdopterin synthase + an [L-cysteine desulfurase]-S-sulfanyl-L-cysteine ⇌ a thiocarboxylated small subunit of molybdopterin synthase + AMP + an L-cysteine desulfurase  (intracellular)

91. MNXR63500_i, EC 2.8.1.12
   2 a small subunit of molybdopterin synthase + molybdopterin(3-) ⇌ 2 a thiocarboxylated small subunit of molybdopterin synthase + precursor Z + H2O  (intracellular)
   Genes: MetaCyc_GH9O_2708_MONOMER

92. MNXR9544_i, EC 4.1.99.18
   diphosphate(3-) + precursor Z ⇌ GTP  (intracellular)
   Genes: MetaCyc_GH9O_2711_MONOMER

93. MNXR49618_i
   an L-cysteine desulfurase + S-sulfanyl-[acceptor] ⇌ an [L-cysteine desulfurase]-S-sulfanyl-L-cysteine + a sulfur acceptor  (intracellular)
   Genes: MetaCyc_GH9O_388_MONOMER or MetaCyc_GH9O_1953_MONOMER or MetaCyc_GH9O_1955_MONOMER

94. MNXR24160_i, EC 2.8.1.7
   L-cysteine zwitterion + an L-cysteine desulfurase ⇌ L-alanine zwitterion + an [L-cysteine desulfurase]-S-sulfanyl-L-cysteine  (intracellular)
   Genes: MetaCyc_GH9O_388_MONOMER or MetaCyc_GH9O_1953_MONOMER or MetaCyc_GH9O_1955_MONOMER

95. MNXR37414_i, EC 2.3.1.47
   H(+) + a pimelyl-[acp] + L-alanine zwitterion ⇌ 8-amino-7-oxononanoic acid zwitterion + CO(2) + holo-[acyl-carrier protein]  (intracellular)
   Genes: MetaCyc_GH9O_2721_MONOMER

96. MNXR36937_i, EC 3.1.2.15, 3.4.19.12
   a ubiquitin C-terminal thioester + H2O ⇌ a ubiquitin + holo-[acyl-carrier protein]  (intracellular)
   Genes: MetaCyc_GH9O_694_MONOMER

97. MNXR36837_i, EC 2.3.1.41
   CO(2) + a 3-oxoacyl-[acp] + holo-[acyl-carrier protein] ⇌ a 2,3,4-saturated fatty acyl-[acp] + a malonyl-[acp]  (intracellular)
   Genes: MetaCyc_GH9O_590_MONOMER or MetaCyc_GH9O_2323_MONOMER or MetaCyc_GH9O_2327_MONOMER

98. MNXR20330_i, EC 1.3.1.9
   H(+) + NADH(2-) + a trans-2-enoyl-[acyl-carrier protein] ⇌ a 2,3,4-saturated fatty acyl-[acp] + NAD(+)  (intracellular)

99. MNXR20331_i, EC 1.3.1.10
   H(+) + a trans-2-enoyl-[acyl-carrier protein] + NADPH ⇌ NADP(+) + a 2,3,4-saturated fatty acyl-[acp]  (intracellular)

100. MNXR63930_i, EC 6.2.1.20
   ATP + fatty acid anion + holo-[acyl-carrier protein] ⇌ diphosphate(3-) + AMP + a 2,3,4-saturated fatty acyl-[acp]  (intracellular)
   Genes: MetaCyc_GH9O_3736_MONOMER

101. MNXR63860_i, EC 2.7.7.77
   H(+) + MoO2-molybdopterin cofactor + GTP ⇌ diphosphate(3-) + Mo(VI)-molybdopterin guanine dinucleotide  (intracellular)
   Genes: MetaCyc_GH9O_4942_MONOMER

102. MNXR24114_i, EC 2.7.7.63
   H(+) + an apo glycine-cleavage complex H protein + lipoate + ATP ⇌ diphosphate(3-) + AMP + a [glycine-cleavage complex H protein] N6-lipoyl-L-lysine  (intracellular)
   Genes: MetaCyc_GH9O_5743_MONOMER

103. MNXR62758_i, EC 2.7.7.63
   AMP + a [glycine-cleavage complex H protein] N6-lipoyl-L-lysine ⇌ an apo glycine-cleavage complex H protein + lipoyl-AMP(1-)  (intracellular)
   Genes: MetaCyc_GH9O_5743_MONOMER

104. MNXR63595_i, EC 2.7.7.63
   AMP + a [lipoyl-carrier protein] N6-lipoyl-L-lysine ⇌ lipoyl-AMP(1-) + lipoylprotein  (intracellular)
   Genes: MetaCyc_GH9O_5743_MONOMER

105. MNXR62751_i, EC 3.5.1.-
   H2O + a [lipoyl-carrier protein] N6-lipoyl-L-lysine ⇌ lipoate + lipoylprotein  (intracellular)

106. MNXR22786_i
   H(+) + ribose-1-arsenate + dihydrolipoate ⇌ lipoate + aldehydo-D-ribose + arsenite(1-)  (intracellular)
   Genes: MetaCyc_GH9O_5408_MONOMER

107. MNXR5507_i, EC 3.2.2.-
   H2O + cytidine ⇌ aldehydo-D-ribose + cytosine  (intracellular)

108. MNXR6175_i, EC 3.2.2.3
   H2O + uridine ⇌ uracil + aldehydo-D-ribose  (intracellular)
   Genes: MetaCyc_GH9O_2882_MONOMER

109. MNXR62118_i, EC 2.7.1.15
   H(+) + ADP + D-ribose 5-phosphate ⇌ aldehydo-D-ribose + ATP  (intracellular)
   Genes: MetaCyc_GH9O_4819_MONOMER

110. MNXR24172_i, EC 3.2.2.1
   H2O + guanosine ⇌ aldehydo-D-ribose + guanine  (intracellular)

111. MNXR20082_i, EC 3.2.2.7
   H2O + adenosine ⇌ adenine + aldehydo-D-ribose  (intracellular)
   Genes: MetaCyc_GH9O_61_MONOMER

112. MNXR24255_i
   beta-D-ribose ⇌ aldehydo-D-ribose  (intracellular)

113. MNXR21687_i, EC 2.4.2.1
   5'-deoxy-5'-fluoroadenosine + phosphate ⇌ 5-fluoro-5-deoxy-D-ribose-1-phosphate + adenine  (intracellular)
   Genes: MetaCyc_GH9O_532_MONOMER or MetaCyc_GH9O_5740_MONOMER

114. MNXR21688_i, EC 5.3.1.-
   5-fluoro-5-deoxy-D-ribose-1-phosphate ⇌ 5-fluoro-5-deoxy-d-ribulose-1-phosphate  (intracellular)

115. MNXR21689_i
   fluoroacetaldehyde + glycerone phosphate ⇌ 5-fluoro-5-deoxy-d-ribulose-1-phosphate  (intracellular)

116. MNXR21667_i, EC 2.4.2.1
   5'-chloro-5'-deoxyadenosine + phosphate ⇌ 5-chloro-5-deoxyribose 1-phosphate + adenine  (intracellular)
   Genes: MetaCyc_GH9O_532_MONOMER or MetaCyc_GH9O_5740_MONOMER

117. MNXR24120_i, EC 2.4.99.17
   2 H(+) + an epoxyqueuosine34 in tRNA + adenine + L-methionine zwitterion ⇌ a 7-aminomethyl-7-deazaguanosine34 in tRNA + S-adenosyl-L-methionine  (intracellular)
   Genes: MetaCyc_GH9O_3176_MONOMER

118. MNXR63854_i, EC 2.4.2.29
   7-ammoniomethyl-7-deazaguanine + a guanine34 in tRNA ⇌ a 7-aminomethyl-7-deazaguanosine34 in tRNA + guanine  (intracellular)
   Genes: MetaCyc_GH9O_3174_MONOMER

119. MNXR49860_i, EC 2.8.1.-
   H(+) + S-adenosyl-L-homocysteine + 5'-deoxyadenosine + L-methionine zwitterion + an unsulfurated sulfur acceptor + 2-methylthio-N-6-isopentyl adenosine-37 tRNA ⇌ 2 S-adenosyl-L-methionine + N-6-isopentyl adenosine-37 tRNA + S-sulfanyl-[acceptor]  (intracellular)
   Genes: MetaCyc_GH9O_2869_MONOMER

120. MNXR49040_i, EC 2.8.1.6
   H(+) + biotin + 2 5'-deoxyadenosine + 2 L-methionine zwitterion + an unsulfurated sulfur acceptor ⇌ dethiobiotin(1-) + 2 S-adenosyl-L-methionine + S-sulfanyl-[acceptor]  (intracellular)
   Genes: MetaCyc_GH9O_2722_MONOMER

121. MNXR62633_i, EC 2.8.1.7
   H(+) + L-cysteine zwitterion + a sulfur acceptor ⇌ L-alanine zwitterion + S-sulfanyl-[acceptor]  (intracellular)
   Genes: MetaCyc_GH9O_388_MONOMER or MetaCyc_GH9O_1953_MONOMER or MetaCyc_GH9O_1955_MONOMER

122. MNXR24150_i, EC 4.4.1.-
   H2O + 3-sulfino-L-alanine ⇌ L-alanine zwitterion + HSO(3)(-)  (intracellular)
   Genes: MetaCyc_GH9O_3705_MONOMER

123. MNXR63944_i, EC 2.8.1.-
   H(+) + thioredoxin disulfide + HSO(3)(-) + hydrogen sulfide ⇌ thioredoxin + trioxidosulfanidosulfate(1-)  (intracellular)
   Genes: MetaCyc_GH9O_4369_MONOMER

124. 2'-Deoxyribonucleoside diphosphate:oxidized-thioredoxin 2'-oxidoreductase (MNXR7457_i), EC 1.17.4.1
   thioredoxin + ribonucleoside diphosphate ⇌ thioredoxin disulfide + H2O + 2'-deoxyribonucleoside diphosphate  (intracellular)
   Genes: MetaCyc_GH9O_705_MONOMER or MetaCyc_GH9O_706_MONOMER or MetaCyc_GH9O_3479_MONOMER or MetaCyc_GH9O_3480_MONOMER

125. MNXR63926_i, EC 1.11.1.15
   thioredoxin + alkyl hydroperoxide ⇌ thioredoxin disulfide + H2O + a primary alcohol  (intracellular)
   Genes: MetaCyc_GH9O_456_MONOMER or MetaCyc_GH9O_1574_MONOMER

126. Glycerophosphodiester glycerophosphohydrolase (MNXR59196_i), EC 3.1.4.46
   H2O + glycerol 1-phosphodiester ⇌ H(+) + sn-glycerol 3-phosphate(2-) + a primary alcohol  (intracellular)
   Genes: MetaCyc_GH9O_701_MONOMER or MetaCyc_GH9O_4404_MONOMER

127. alcohol:azurin oxidoreductase (MNXR37389_i), EC 1.1.9.1
   a primary alcohol + an oxidized azurin ⇌ aldehyde + a reduced azurin  (intracellular)
   Genes: MetaCyc_GH9O_1491_MONOMER or MetaCyc_GH9O_1728_MONOMER or MetaCyc_GH9O_2684_MONOMER

128. MNXR37386_i, EC 1.1.2.7
   2 an oxidized cytochrome cL + a primary alcohol ⇌ 2 a reduced cytochrome cL + aldehyde  (intracellular)
   Genes: MetaCyc_GH9O_1491_MONOMER or MetaCyc_GH9O_1728_MONOMER or MetaCyc_GH9O_2684_MONOMER

129. MNXR37387_i, EC 1.1.2.8
   a primary alcohol + 2 an oxidized cytochrome c550 ⇌ aldehyde + 2 a reduced cytochrome c550  (intracellular)
   Genes: MetaCyc_GH9O_1491_MONOMER or MetaCyc_GH9O_1728_MONOMER or MetaCyc_GH9O_2684_MONOMER

130. primary_alcohol:NADP+ oxidoreductase (MNXR14636_i), EC 1.1.1.2, 1.1.1.71
   H(+) + aldehyde + NADPH ⇌ NADP(+) + a primary alcohol  (intracellular)
   Genes: MetaCyc_GH9O_1491_MONOMER or MetaCyc_GH9O_1728_MONOMER or MetaCyc_GH9O_2684_MONOMER

131. phosphate-monoester phosphohydrolase (MNXR56440_i), EC 3.1.3.1, 3.1.3.2
   a primary alcohol + phosphate ⇌ phosphate monoester (0) + H2O  (intracellular)
   Genes: MetaCyc_GH9O_5223_MONOMER

132. MNXR61891_i, EC 3.2.1.31
   acceptor beta-D-glucuronoside + H2O ⇌ a primary alcohol + D-glucuronate  (intracellular)

133. Acetic-ester acetylhydrolase (MNXR59172_i), EC 3.1.1.6
   H2O + acetyl ester ⇌ H(+) + acetate + a primary alcohol  (intracellular)
   Genes: MetaCyc_GH9O_3071_MONOMER

134. MNXR62107_i, EC 1.8.1.-
   H2O + NAD(+) + a primary alcohol ⇌ H(+) + NADH(2-) + alkyl hydroperoxide  (intracellular)
   Genes: MetaCyc_GH9O_2947_MONOMER

135. MNXR62092_i
   H(+) + NADH(2-) + 3-oxo-3-phenylpropionyl-CoA ⇌ 3-hydroxy-3-phenylpropionyl-CoA + NAD(+)  (intracellular)

136. MNXR22491_i
   H2O + (E)-cinnamoyl-CoA(4-) ⇌ 3-hydroxy-3-phenylpropionyl-CoA  (intracellular)

137. MNXR63197_i
   H(+) + 3-oxo-3-phenylpropionyl-CoA + NADPH ⇌ 3-hydroxy-3-phenylpropionyl-CoA + NADP(+)  (intracellular)

138. RXN-14050
   1-pyrroline-3-hydroxy-5-carboxylate + NADP(+) + 2 H2O ⇌ NADPH + H(+) + 4-hydroxy-L-glutamate: C5H8NO5  (intracellular)
   Genes: MetaCyc_GH9O_2420_MONOMER